Vitamin E metabolism in Homo sapiens
Subsystem of model_modified (SysBioChalmers/EnzymeConstrained_humanModels), a genome-scale metabolic model of Homo sapiens. It holds 29 reactions and 29 genes.

- alpha-tocotrienol + H+ + NADPH + O2 -> 13-hydroxy-alpha-tocotrienol + H2O + NADP+ in the cytosol. HMR_6426 (EC 1.14.13.30), encoded by CYP4F11. PMID 11997390, 10191290, 12368403.
- 13-hydroxy-alpha-tocotrienol + NADPH + O2 -> 13-carboxy-alpha-tocotrienol + H+ + H2O + NADP+ in the cytosol. HMR_6428 (EC 1.14.13.30), encoded by CYP4F11. PMID 10191290, 11997390, 12368403.
- 13-carboxy-alpha-tocotrienol + ATP + CoA + 3 H+ + H2O + NAD+ + O2 -> 11-carboxy-alpha-tocotrienol + AMP + H2O2 + NADH + PPi + propanoyl-CoA in the mitochondria. HMR_6432 (EC 1.1.1.35, 1.3.3.6, 2.3.1.154, 2.3.1.16, 3.1.2.2, 4.2.1.17, 5.1.99.4, 6.2.1.-), encoded by ACAA1 or HSD17B10 or HADHA or ACOX3 or ACOT7 or ACOT8 or ACOT2 or ECHS1 or SLC27A1 or HSD17B4 or HADHB or HADH or SLC27A2 or SLC27A3 or AASDH or ACOX1 or ACSF2 or SLC27A4 or ACAA2 or ACSF3 or ACOT1 or AMACR.
- 11-carboxy-alpha-tocotrienol + ATP + CoA + H+ + H2O + NAD+ + O2 -> 9-carboxy-alpha-tocotrienol + acetyl-CoA + AMP + H2O2 + NADH + PPi in the mitochondria. HMR_6433 (EC 1.1.1.35, 1.3.1.34, 1.3.3.6, 2.3.1.16, 3.1.2.2, 3.1.2.27, 4.2.1.17, 5.1.99.4, 5.3.3.8, 6.2.1.-), encoded by ACAA1 or HSD17B10 or HADHA or ACOX3 or ACOT7 or ACOT8 or DECR1 or ACOT2 or ECHS1 or SLC27A1 or HSD17B4 or HADHB or HADH or SLC27A2 or SLC27A3 or AASDH or ACOX1 or ACSF2 or SLC27A4 or ACAA2 or ECI1 or ACSF3 or ACOT1 or ECI2 or AMACR or DECR2.
- 9-carboxy-alpha-tocotrienol + ATP + CoA + 3 H+ + H2O + NAD+ + O2 -> 7-carboxy-alpha-tocotrienol + AMP + H2O2 + NADH + PPi + propanoyl-CoA in the mitochondria. HMR_6434, no gene assigned.
- 7-carboxy-alpha-tocotrienol + ATP + CoA + 3 H+ + H2O + NAD+ + O2 -> 5-carboxy-alpha-chromanol + acetyl-CoA + AMP + H2O2 + NADH + PPi in the mitochondria. HMR_6435 (EC 1.1.1.35, 1.3.1.34, 1.3.3.6, 2.3.1.16, 3.1.2.2, 3.1.2.27, 4.2.1.17, 5.1.99.4, 5.3.3.8, 6.2.1.-), encoded by ACAA1 or HSD17B10 or HADHA or ACOX3 or ACOT7 or ACOT8 or DECR1 or ACOT2 or ECHS1 or SLC27A1 or HSD17B4 or HADHB or HADH or SLC27A2 or SLC27A3 or AASDH or ACOX1 or ACSF2 or SLC27A4 or ACAA2 or ECI1 or ACSF3 or ACOT1 or ECI2 or AMACR or DECR2.
- 5-carboxy-alpha-chromanol + ATP + CoA + H+ + H2O + NAD+ + O2 -> 3-carboxy-alpha-chromanol + AMP + H2O2 + NADH + PPi + propanoyl-CoA in the mitochondria. HMR_6436 (EC 1.1.1.35, 1.3.3.6, 2.3.1.154, 2.3.1.16, 3.1.2.2, 4.2.1.17, 5.1.99.4, 6.2.1.-), encoded by ACAA1 or HSD17B10 or HADHA or ACOX3 or ACOT7 or ACOT8 or ACOT2 or ECHS1 or SLC27A1 or HSD17B4 or HADHB or HADH or SLC27A2 or SLC27A3 or AASDH or ACOX1 or ACSF2 or SLC27A4 or ACAA2 or ACSF3 or ACOT1 or AMACR.
- gamma-tocotrienol + H+ + NADPH + O2 -> 13-hydroxy-gamma-tocotrienol + H2O + NADP+ in the cytosol. HMR_6441 (EC 1.14.13.30), encoded by CYP4F11. PMID 11997390, 10191290, 12368403.
- 13-hydroxy-gamma-tocotrienol + NADPH + O2 -> 13-carboxy-gamma-tocotrienol + H+ + H2O + NADP+ in the cytosol. HMR_6443 (EC 1.14.13.30), encoded by CYP4F11. PMID 11997390, 10191290, 12368403.
- 13-carboxy-gamma-tocotrienol + ATP + CoA + 3 H+ + H2O + NAD+ + O2 -> 11-carboxy-gamma-tocotrienol + AMP + H2O2 + NADH + PPi + propanoyl-CoA in the mitochondria. HMR_6447, no gene assigned.
- 11-carboxy-gamma-tocotrienol + ATP + CoA + H+ + H2O + NAD+ + O2 -> 9-carboxy-gamma-tocotrienol + acetyl-CoA + AMP + H2O2 + NADH + PPi in the mitochondria. HMR_6448 (EC 1.1.1.35, 1.3.1.34, 1.3.3.6, 2.3.1.16, 3.1.2.2, 3.1.2.27, 4.2.1.17, 5.1.99.4, 5.3.3.8, 6.2.1.-), encoded by ACAA1 or HSD17B10 or HADHA or ACOX3 or ACOT7 or ACOT8 or DECR1 or ACOT2 or ECHS1 or SLC27A1 or HSD17B4 or HADHB or HADH or SLC27A2 or SLC27A3 or AASDH or ACOX1 or ACSF2 or SLC27A4 or ACAA2 or ECI1 or ACSF3 or ACOT1 or ECI2 or AMACR or DECR2.
- 9-carboxy-gamma-tocotrienol + ATP + CoA + 3 H+ + H2O + NAD+ + O2 -> 7-carboxy-gamma-tocotrienol + AMP + H2O2 + NADH + PPi + propanoyl-CoA in the mitochondria. HMR_6450 (EC 1.1.1.35, 1.3.3.6, 2.3.1.154, 2.3.1.16, 3.1.2.2, 4.2.1.17, 5.1.99.4, 6.2.1.-), encoded by ACAA1 or HSD17B10 or HADHA or ACOX3 or ACOT7 or ACOT8 or ACOT2 or ECHS1 or SLC27A1 or HSD17B4 or HADHB or HADH or SLC27A2 or SLC27A3 or AASDH or ACOX1 or ACSF2 or SLC27A4 or ACAA2 or ACSF3 or ACOT1 or AMACR.
- 7-carboxy-gamma-tocotrienol + ATP + CoA + 3 H+ + H2O + NAD+ + O2 -> 5-carboxy-gamma-chromanol + acetyl-CoA + AMP + H2O2 + NADH + PPi in the mitochondria. HMR_6451 (EC 1.1.1.35, 1.3.1.34, 1.3.3.6, 2.3.1.16, 3.1.2.2, 3.1.2.27, 4.2.1.17, 5.1.99.4, 5.3.3.8, 6.2.1.-), encoded by ACAA1 or HSD17B10 or HADHA or ACOX3 or ACOT7 or ACOT8 or DECR1 or ACOT2 or ECHS1 or SLC27A1 or HSD17B4 or HADHB or HADH or SLC27A2 or SLC27A3 or AASDH or ACOX1 or ACSF2 or SLC27A4 or ACAA2 or ECI1 or ACSF3 or ACOT1 or ECI2 or AMACR or DECR2.
- 5-carboxy-gamma-chromanol + ATP + CoA + H+ + H2O + NAD+ + O2 -> AMP + gamma-carboxyethyl-hydroxychroman + H2O2 + NADH + PPi + propanoyl-CoA in the mitochondria. HMR_6453 (EC 1.1.1.35, 1.3.3.6, 2.3.1.154, 2.3.1.16, 3.1.2.2, 4.2.1.17, 5.1.99.4, 6.2.1.-), encoded by ACAA1 or HSD17B10 or HADHA or ACOX3 or ACOT7 or ACOT8 or ACOT2 or ECHS1 or SLC27A1 or HSD17B4 or HADHB or HADH or SLC27A2 or SLC27A3 or AASDH or ACOX1 or ACSF2 or SLC27A4 or ACAA2 or ACSF3 or ACOT1 or AMACR.
- gamma-tocopherol + H+ + NADPH + O2 -> 13-hydroxy-gamma-tocopherol + H2O + NADP+ in the cytosol. HMR_6464 (EC 1.14.13.30), encoded by CYP4F11. PMID 11997390.
- 13-hydroxy-gamma-tocopherol + NADPH + O2 -> 13-carboxy-gamma-tocopherol + H+ + H2O + NADP+ in the cytosol. HMR_6466 (EC 1.14.13.30), encoded by CYP4F11. PMID 11997390.
- 13-carboxy-gamma-tocopherol + ATP + CoA + H+ + H2O + NAD+ + O2 -> 11-carboxy-gamma-chromanol + AMP + H2O2 + NADH + PPi + propanoyl-CoA in the mitochondria. HMR_6470, no gene assigned.
- 11-carboxy-gamma-chromanol + ATP + CoA + H+ + H2O + NAD+ + O2 -> 9-carboxy-gamma-chromanol + acetyl-CoA + AMP + H2O2 + NADH + PPi in the mitochondria. HMR_6471 (EC 1.1.1.35, 1.3.3.6, 2.3.1.154, 2.3.1.16, 3.1.2.2, 4.2.1.17, 5.1.99.4, 6.2.1.-), encoded by ACAA1 or HSD17B10 or HADHA or ACOX3 or ACOT7 or ACOT8 or ACOT2 or ECHS1 or SLC27A1 or HSD17B4 or HADHB or HADH or SLC27A2 or SLC27A3 or AASDH or ACOX1 or ACSF2 or SLC27A4 or ACAA2 or ACSF3 or ACOT1 or AMACR.
- 9-carboxy-gamma-chromanol + ATP + CoA + H+ + H2O + NAD+ + O2 -> 7-carboxy-gamma-chromanol + AMP + H2O2 + NADH + PPi + propanoyl-CoA in the mitochondria. HMR_6472 (EC 1.1.1.35, 1.3.3.6, 2.3.1.154, 2.3.1.16, 3.1.2.2, 4.2.1.17, 5.1.99.4, 6.2.1.-), encoded by ACAA1 or HSD17B10 or HADHA or ACOX3 or ACOT7 or ACOT8 or ACOT2 or ECHS1 or SLC27A1 or HSD17B4 or HADHB or HADH or SLC27A2 or SLC27A3 or AASDH or ACOX1 or ACSF2 or SLC27A4 or ACAA2 or ACSF3 or ACOT1 or AMACR.
- 7-carboxy-gamma-chromanol + ATP + CoA + H+ + H2O + NAD+ + O2 -> 5-carboxy-gamma-chromanol + acetyl-CoA + AMP + H2O2 + NADH + PPi in the mitochondria. HMR_6473 (EC 1.1.1.35, 1.3.3.6, 2.3.1.154, 2.3.1.16, 3.1.2.2, 4.2.1.17, 5.1.99.4, 6.2.1.-), encoded by ACAA1 or HSD17B10 or HADHA or ACOX3 or ACOT7 or ACOT8 or ACOT2 or ECHS1 or SLC27A1 or HSD17B4 or HADHB or HADH or SLC27A2 or SLC27A3 or AASDH or ACOX1 or ACSF2 or SLC27A4 or ACAA2 or ACSF3 or ACOT1 or AMACR.
- alpha-tocopherol + H+ + NADPH + O2 -> 13-hydroxy-alpha-tocopherol + H2O + NADP+ in the cytosol. HMR_6476 (EC 1.14.13.30), encoded by CYP4F11. PMID 11997390.
- 13-hydroxy-alpha-tocopherol + NADPH + O2 -> 13-carboxy-alpha-tocopherol + H+ + H2O + NADP+ in the cytosol. HMR_6478 (EC 1.14.13.30), encoded by CYP4F11. PMID 11997390.
- 13-carboxy-alpha-tocopherol + ATP + CoA + H+ + H2O + NAD+ + O2 -> 11-carboxy-alpha-chromanol + AMP + H2O2 + NADH + PPi + propanoyl-CoA in the mitochondria. HMR_6482, no gene assigned.
- 11-carboxy-alpha-chromanol + ATP + CoA + H+ + H2O + NAD+ + O2 -> 9-carboxy-alpha-chromanol + acetyl-CoA + AMP + H2O2 + NADH + PPi in the mitochondria. HMR_6484 (EC 1.1.1.35, 1.3.3.6, 2.3.1.154, 2.3.1.16, 3.1.2.2, 4.2.1.17, 5.1.99.4, 6.2.1.-), encoded by ACAA1 or HSD17B10 or HADHA or ACOX3 or ACOT7 or ACOT8 or ACOT2 or ECHS1 or SLC27A1 or HSD17B4 or HADHB or HADH or SLC27A2 or SLC27A3 or AASDH or ACOX1 or ACSF2 or SLC27A4 or ACAA2 or ACSF3 or ACOT1 or AMACR.
- 9-carboxy-alpha-chromanol + ATP + CoA + H+ + H2O + NAD+ + O2 -> 7-carboxy-alpha-chromanol + AMP + H2O2 + NADH + PPi + propanoyl-CoA in the mitochondria. HMR_6486 (EC 1.1.1.35, 1.3.3.6, 2.3.1.154, 2.3.1.16, 3.1.2.2, 4.2.1.17, 5.1.99.4, 6.2.1.-), encoded by ACAA1 or HSD17B10 or HADHA or ACOX3 or ACOT7 or ACOT8 or ACOT2 or ECHS1 or SLC27A1 or HSD17B4 or HADHB or HADH or SLC27A2 or SLC27A3 or AASDH or ACOX1 or ACSF2 or SLC27A4 or ACAA2 or ACSF3 or ACOT1 or AMACR.
- 7-carboxy-alpha-chromanol + ATP + CoA + H+ + H2O + NAD+ + O2 -> 5-carboxy-alpha-chromanol + acetyl-CoA + AMP + H2O2 + NADH + PPi in the mitochondria. HMR_6488, no gene assigned.
- gamma-CEHC-glucuronide + H2O <-> gamma-carboxyethyl-hydroxychroman + glucuronate + H+ in the cytosol. HMR_6492 (EC 3.2.1.31), encoded by GUSB. PMID 10191290.
- 3-carboxy-alpha-chromanol + UDP-glucuronate -> alpha-CEHC-glucuronide + UDP in the cytosol. HMR_6495 (EC 2.4.1.17), encoded by UGT2B10. PMID 10191290.
- alpha-CEHC-glucuronide + H2O -> 3-carboxy-alpha-chromanol + glucuronate + H+ in the cytosol. HMR_6496 (EC 3.2.1.31), encoded by GUSB. PMID 10191290, 11818531, 11087858, 10690708.

Genes: CYP4F11, ACAA1, HSD17B10, HADHA, ACOX3, ACOT7, ACOT8, ACOT2, ECHS1, SLC27A1, HSD17B4, HADHB, HADH, SLC27A2, SLC27A3, AASDH, ACOX1, ACSF2, SLC27A4, ACAA2, ACSF3, ACOT1, AMACR, DECR1, ECI1, ECI2, DECR2, GUSB, UGT2B10